Ubiquinone and other terpenoid-quinone biosynthesis - Halorhabdus sp. SVX81
KEGG pathway hasv00130
Organism: Halorhabdus sp. SVX81 (Prokaryotes > Archaea > Methanobacteriota > Halorhabdus)
Genes are placed on KEGG's reference pathway by orthology. The organism may not use every step.
Class: Metabolism > Metabolism of cofactors and vitamins

## Menaquinone biosynthesis, chorismate (+ polyprenyl-PP) => menaquinol (module M00116, partly present)
(1) Chorismate <=> Isochorismate (R01717, EC 5.4.4.2). Catalysed by menaquinone-specific isochorismate synthase: menF (SVXHr_0803).
(2) Isochorismate => 2-Succinyl-5-enolpyruvyl-6-hydroxy-3-cyclohexene-1-carboxylate. Isochorismate + 2-Oxoglutarate <=> 2-Succinyl-5-enolpyruvyl-6-hydroxy-3-cyclohexene-1-carboxylate + CO2 (R08165, EC 2.2.1.9). Catalysed by 2-succinyl-5-enolpyruvyl-6-hydroxy-3-cyclohexene-1-carboxylate synthase: menD (SVXHr_0802).
(3) 2-Succinyl-5-enolpyruvyl-6-hydroxy-3-cyclohexene-1-carboxylate => (1R,6R)-6-Hydroxy-2-succinylcyclohexa-2,4-diene-1-carboxylate. Reaction R08166. No gene is listed for this step.
(4) (1R,6R)-6-Hydroxy-2-succinylcyclohexa-2,4-diene-1-carboxylate => 2-Succinylbenzoate. 2-Succinylbenzoate + H2O <=> (1R,6R)-6-Hydroxy-2-succinylcyclohexa-2,4-diene-1-carboxylate (R04031, EC 4.2.1.113). Catalysed by o-succinylbenzoate synthase: menC (SVXHr_1184).
(5) 2-Succinylbenzoate => 2-Succinylbenzoyl-CoA. ATP + 2-Succinylbenzoate + CoA <=> AMP + Diphosphate + 2-Succinylbenzoyl-CoA (R04030, EC 6.2.1.26). Catalysed by o-succinylbenzoate---CoA ligase: menE (SVXHr_1185).
(6) 2-Succinylbenzoyl-CoA <=> 1,4-Dihydroxy-2-naphthoyl-CoA. 2-Succinylbenzoyl-CoA <=> 1,4-Dihydroxy-2-naphthoyl-CoA + H2O (R07263, EC 4.1.3.36). Catalysed by naphthoate synthase: menB (SVXHr_1182).
(7) 1,4-Dihydroxy-2-naphthoyl-CoA => 1,4-Dihydroxy-2-naphthoate. Reaction R07262. No gene is listed for this step.
(8) 1,4-Dihydroxy-2-naphthoate + all-trans-Polyprenyl diphosphate => Demethylmenaquinol. all-trans-Polyprenyl diphosphate + 1,4-Dihydroxy-2-naphthoate <=> Demethylmenaquinol + Diphosphate + CO2 (R10757, EC 2.5.1.74). Catalysed by 1,4-dihydroxy-2-naphthoate polyprenyltransferase: menA2 (SVXHr_1183).
(9) Demethylmenaquinol => Menaquinol. Reaction R09736. No gene is listed for this step.

## Further reactions
* 4-Hydroxy-3-polyprenylbenzoate => 2-Polyprenylphenol. 2-Polyprenylphenol + CO2 <=> 4-Hydroxy-3-polyprenylbenzoate (R04985, EC 4.1.1.98). Catalysed by flavin prenyltransferase: ubiX (SVXHr_1980).
